KBase model GCF_000008485.1: Inositol phosphate metabolism
Organism: Legionella pneumophila subsp. pneumophila str. Philadelphia 1
4 reactions and 3 genes.
The model file names no subsystems; reactions are grouped by the subsystem or pathway that their identifiers have in BiGG, VMH, KEGG or MetaCyc, so a group may be only a fragment of its pathway.

1. 1D-myo-Inositol 1-phosphate phosphohydrolase, EC 3.1.3.25
   H2O + Inositol 1-phosphate → Phosphate + L-Inositol  (cytosol)
   Genes: lpg1748

2. 1D-myo-Inositol 4-phosphate phosphohydrolase, EC 3.1.3.25
   H2O + Inositol 4-phosphate → Phosphate + L-Inositol  (cytosol)
   Genes: lpg1748

3. 2,4,6/3,5-Pentahydroxycyclohexanone hydro-lyase, EC 4.2.1.44
   2-Inosose → H2O + DKDI  (cytosol)
   Genes: lpg1649

4. 3D-(3,5/4)-Trihydroxycyclohexane-1,2-dione acylhydrolase (decyclizing), EC 3.7.1.-, 3.7.1.22
   H2O + DKDI → H+ + 5-Deoxy glucuronic acid  (cytosol)
   Genes: lpg1650